Alternate Carbon and Nitrogen source, Amines and Polyamines Metabolism in an organism or community that the file does not name
Subsystem of SRR9220022.asm1 (Gibbons-Lab/2021_microbiome_course_data), a genome-scale metabolic model of an organism or community that the file does not name. It holds 7 reactions and 2 genes.
The model file names no subsystems; reactions are grouped by the subsystem or pathway that their identifiers have in BiGG, VMH, KEGG or MetaCyc, so a group may be only a fragment of its pathway.

1. Betaine-aldehyde dehydrogenase, EC 1.2.1.8
   Betaine aldehyde + H2O + Nicotinamide adenine dinucleotide phosphate -> Glycine betaine + 2 H+ + Nicotinamide adenine dinucleotide phosphate - reduced  (cytosol)
   Rhea 30067, 30068; KEGG R02566; MetaNetX MNXR96238

2. CHOLINE-SULFATASE-RXN, EC 3.1.6.6
   Choline sulfate + H2O -> Choline + H+ + Sulfate  (cytosol)
   Genes: k141_471_7
   Rhea 20820, 20821; KEGG R01028; MetaNetX MNXR96704

3. Creatinase
   Creatine cytosol + H2O -> Sarcosine + Urea  (cytosol)

4. Carnitine 3 dehydrogenase
   L-Carnitine + Nicotinamide adenine dinucleotide -> 3 dehydrocarnitine + H+ + Nicotinamide adenine dinucleotide - reduced  (cytosol)

5. 3 oxoacid CoA transferase  Succinyl CoA dehydrocarnitine
   3 dehydrocarnitine + Succinyl-CoA -> 3 dehydrocarnitine coenzyme A + Succinate  (cytosol)

6. Glycine betaine CoA C acetyltransferase
   Coenzyme A + 3 dehydrocarnitine coenzyme A <-> Acetyl-CoA + Glycine betaine coenzyme A  (cytosol)
   Genes: k141_558_151

7. Glycine betaine CoA thioesterase
   Glycine betaine coenzyme A + H2O -> Coenzyme A + Glycine betaine + H+  (cytosol)

Genes: k141_471_7, k141_558_151